One subsystem of Path2Models BMID000000141776, a genome-scale metabolic model of Erwinia billingiae (strain Eb661): 4 reactions and 4 genes.
The model assigns no subsystems; reactions are grouped by the KEGG pathway of their KEGG reaction, so a group may be only a fragment of its pathway. Arrows are two-way because the pipeline did not curate directions.

- H(+) + NADH(2-) + acetyl-CoA(4-) <-> CoA + acetaldehyde + NAD(+) in the intracellular. acetaldehyde:NAD+ oxidoreductase (CoA-acetylating) (EC 1.2.1.10), encoded by adhE [EbC_24010] or MetaCyc_GHYX_2393_MONOMER or MetaCyc_GHYX_2676_MONOMER.
- 2-Hydroxy-5-methyl-cis,cis-muconate <-> 5-methyl-2-oxo-3-hexene-1,6-dioate in the intracellular. 2-Hydroxy-5-methyl-cis,cis-muconate 2-Oxo-5-methyl-cis-muconate isomerase (EC 5.3.2.-), encoded by EBC_RS13370 [EbC_23160].
- 2-Hydroxy-cis-hex-2,4-dienoate + H2O <-> 4-hydroxy-2-oxohexanoate in the intracellular. R05297 (EC 4.2.1.132, 4.2.1.80), no gene assigned.
- pyruvate + propanal <-> 4-hydroxy-2-oxohexanoate in the intracellular. R05298 (EC 4.1.3.-, 4.1.3.39), no gene assigned.

Subsystem: Xylene degradation